One subsystem of KBase model GCF_000025925.1, a genome-scale metabolic model of Xylanibacter ruminicola 23: 9 reactions and 23 genes.
The model file names no subsystems; reactions are grouped by the subsystem or pathway that their identifiers have in BiGG, VMH, KEGG or MetaCyc, so a group may be only a fragment of its pathway.

reaction | equation | compartment | EC | gene rule | PMID
maltose glucohydrolase | H2O + Maltose -> 2 D-Glucose | cytosol | 3.2.1.20 | (PRU_RS00580 and PRU_RS11920 and PRU_RS11240 and PRU_RS01340 and PRU_RS08465) or (PRU_RS14565 and PRU_RS11250) | -
Amylomaltase (maltotetraose) | Maltose + Maltotetraose <-> D-Glucose + Maltopentaose | cytosol | 2.4.1.25, 2.4.1.8, 3.2.1.20 | PRU_RS14120 and PRU_RS07095 | -
Amylomaltase (maltopentaose) | Maltose + Maltopentaose <-> D-Glucose + Maltohexaose | cytosol | 2.4.1.25, 2.4.1.8, 3.2.1.20 | PRU_RS14120 and PRU_RS07095 | -
Amylomaltase (maltotriose) | Maltose + Amylotriose <-> D-Glucose + Maltotetraose | cytosol | 2.4.1.25, 2.4.1.8, 3.2.1.20 | PRU_RS14120 and PRU_RS07095 | -
cellobiose glucohydrolase | H2O + CELB -> 2 beta-D-Glucose | cytosol | 3.2.1.21 | (PRU_RS13620 and PRU_RS13300 and PRU_RS10105 and PRU_RS13810 and PRU_RS06085 and PRU_RS09380 and PRU_RS11910 and PRU_RS14290 and xyl3A and PRU_RS10025) or bglX | -
beta-D-Glucose 1-phosphate 1,6-phosphomutase | beta-D-Glucose 1-phosphate <-> beta-D-Glucose 6-phosphate | cytosol | 5.4.2.6 | PRU_RS09250 | -
Sucrose 6-phosphate fructohydrolase | H2O + 6-Phosphosucrose <-> D-glucose-6-phosphate + D-Fructose | cytosol | 3.2.1.26 | PRU_RS11735 | -
CTP:alpha-D-glucose-1-phosphate cytidylyltransferase | CTP + Glucose-1-phosphate <-> PPi + CDP-glucose | cytosol | 2.7.7.33 | rfbF | -
cellobiose glucohydrolase | H2O + CELB -> 2 D-Glucose | cytosol | 3.2.1.21, 3.2.1.74 | PRU_RS13620 and PRU_RS13300 and PRU_RS10105 and PRU_RS13810 and PRU_RS06085 and PRU_RS09380 and PRU_RS11910 and PRU_RS14290 and xyl3A and PRU_RS10025 | -

Subsystem: Starch and sucrose metabolism